Vitamin B6 metabolism in Mycolicibacterium chubuense NBB4
Subsystem of KBase model GCF_000266905.1, a genome-scale metabolic model of Mycolicibacterium chubuense NBB4. It holds 6 reactions and 8 genes.
The model file names no subsystems; reactions are grouped by the subsystem or pathway that their identifiers have in BiGG, VMH, KEGG or MetaCyc, so a group may be only a fragment of its pathway.

reaction | equation | compartment | EC | gene rule | PMID
D-erythrose 4-phosphate:NAD+ oxidoreductase | H2O + NAD + D-Erythrose4-phosphate → NADH + 2 H+ + 4-Phosphoerythronate | cytosol | 1.2.1.72 | MYCCH_RS11880 | -
Pyridoxamine-5'-phosphate:oxygen oxidoreductase (deaminating) | H2O + O2 + Pyridoxamine phosphate → NH3 + Pyridoxal phosphate + H2O2 | cytosol | 1.4.3.5 | MYCCH_RS03090 and MYCCH_RS19405 and MYCCH_RS21545 | -
O-Phospho-4-hydroxy-L-threonine phospho-lyase (adding water) | H2O + 4-(Phosphonooxy)-threonine → Phosphate + 4-Hydroxy-L-threonine | cytosol | 4.2.3.1 | MYCCH_RS18570 | -
Pyridoxal 5-phosphate synthase | L-Glutamine + Glyceraldehyde3-phosphate + D-Ribulose5-phosphate → 3 H2O + Phosphate + Pyridoxal phosphate + L-Glutamate + H+ | cytosol | - | MYCCH_RS11210 or MYCCH_RS11200 | -
O-Phospho-4-hydroxy-L-threonine:2-oxoglutarate aminotransferase | 2-Oxoglutarate + 4-(Phosphonooxy)-threonine ⇌ L-Glutamate + 2-Oxo-3-hydroxy-4-phosphobutanoate | cytosol | 2.6.1.52 | MYCCH_RS21580 | -
Pyridoxine 5-phosphate:oxygen oxidoreductase (deaminating) | O2 + Pyridoxine phosphate → Pyridoxal phosphate + H2O2 | cytosol | 1.4.3.5 | MYCCH_RS03090 and MYCCH_RS19405 and MYCCH_RS21545 | -

Genes: MYCCH_RS11880, MYCCH_RS03090, MYCCH_RS19405, MYCCH_RS21545, MYCCH_RS18570, MYCCH_RS11210, MYCCH_RS11200, MYCCH_RS21580